# 2-Oxocarboxylic acid metabolism - Aerococcus urinaehominis
KEGG pathway auh01210
Organism: Aerococcus urinaehominis (Prokaryotes > Bacteria > Bacilli > Aerococcus)
Derived from the reference map by orthology, which does not show that the pathway is active here.
Class: Pathway map

2-Oxocarboxylic acids, also called 2-oxo acids and alpha-keto acids, are the most elementary set of metabolites that includes pyruvate (2-oxopropanoate), 2-oxobutanoate, oxaloacetate (2-oxosuccinate) and 2-oxoglutarate. This diagram illustrates the architecture of chain extension and modification reaction modules for 2-oxocarboxylic acids. The chain extension module RM001 is a tricarboxylic pathway where acetyl-CoA derived carbon is used to extend the chain length by one. The chain modification modules RM002 (including RM032) and RM033, together with a reductive amination step (RC00006 or RC00036), generate basic and branched-chain amino acids, respectively. The modification module RM030 is used in the biosynthesis of glucosinolates, a class of plant secondary metabolites, for conversion to oxime followed by addition of thio-glucose moiety. Furthermore, the chain extension from 2-oxoadipate to 2-oxosuberate is followed by coenzyme B biosynthesis in methonogenic archaea.

Valine/isoleucine biosynthesis, pyruvate => valine / 2-oxobutanoate => isoleucine (module M00019, complete in this genome):
1) Pyruvate => (S)-2-Acetolactate. (S)-2-Acetolactate + CO2 <=> 2 Pyruvate (R00226, EC 2.2.1.6). Catalysed by acetolactate synthase I/II/III large subunit: AWM75_02975; acetolactate synthase I/III small subunit: AWM75_02970.
2) (S)-2-Acetolactate <=> 3-Hydroxy-3-methyl-2-oxobutanoic acid (R05071, EC 1.1.1.86). Catalysed by ketol-acid reductoisomerase: AWM75_02965.
3) 3-Hydroxy-3-methyl-2-oxobutanoic acid => (R)-2,3-Dihydroxy-3-methylbutanoate. (R)-2,3-Dihydroxy-3-methylbutanoate + NADP+ <=> 3-Hydroxy-3-methyl-2-oxobutanoic acid + NADPH + H+ (R04440, EC 1.1.1.86). Catalysed by ketol-acid reductoisomerase: AWM75_02965.
  Alternative to steps 2-3: (S)-2-Acetolactate => (R)-2,3-Dihydroxy-3-methylbutanoate. (R)-2,3-Dihydroxy-3-methylbutanoate + NADP+ <=> (S)-2-Acetolactate + NADPH + H+ (R04439, EC 1.1.1.86). Catalysed by ketol-acid reductoisomerase: AWM75_02965.
4) (R)-2,3-Dihydroxy-3-methylbutanoate => 3-Methyl-2-oxobutanoic acid. (R)-2,3-Dihydroxy-3-methylbutanoate <=> 3-Methyl-2-oxobutanoic acid + H2O (R04441, EC 4.2.1.9). Catalysed by dihydroxy-acid dehydratase: AWM75_04505.
5) 3-Methyl-2-oxobutanoic acid <=> L-Valine. L-Valine + 2-Oxoglutarate <=> 3-Methyl-2-oxobutanoic acid + L-Glutamate (R01214, EC 2.6.1.42). Catalysed by branched-chain amino acid aminotransferase: AWM75_04515.
6) New starting compound: 2-Oxobutanoate => (S)-2-Aceto-2-hydroxybutanoate. Pyruvate + 2-Oxobutanoate <=> (S)-2-Aceto-2-hydroxybutanoate + CO2 (R08648, EC 2.2.1.6). Catalysed by acetolactate synthase I/II/III large subunit: AWM75_02975; acetolactate synthase I/III small subunit: AWM75_02970.
7) (S)-2-Aceto-2-hydroxybutanoate <=> (R)-3-Hydroxy-3-methyl-2-oxopentanoate (R05069, EC 1.1.1.86). Catalysed by ketol-acid reductoisomerase: AWM75_02965.
8) (R)-3-Hydroxy-3-methyl-2-oxopentanoate => (R)-2,3-Dihydroxy-3-methylpentanoate. (R)-2,3-Dihydroxy-3-methylpentanoate + NADP+ <=> (R)-3-Hydroxy-3-methyl-2-oxopentanoate + NADPH + H+ (R05068, EC 1.1.1.86). Catalysed by ketol-acid reductoisomerase: AWM75_02965.
9) (R)-2,3-Dihydroxy-3-methylpentanoate => (S)-3-Methyl-2-oxopentanoic acid. (R)-2,3-Dihydroxy-3-methylpentanoate <=> (S)-3-Methyl-2-oxopentanoic acid + H2O (R05070, EC 4.2.1.9). Catalysed by dihydroxy-acid dehydratase: AWM75_04505.
10) (S)-3-Methyl-2-oxopentanoic acid <=> L-Isoleucine. L-Isoleucine + 2-Oxoglutarate <=> (S)-3-Methyl-2-oxopentanoic acid + L-Glutamate (R02199, EC 2.6.1.42). Catalysed by branched-chain amino acid aminotransferase: AWM75_04515.

Leucine biosynthesis, 2-oxoisovalerate => 2-oxoisocaproate (module M00432, complete in this genome):
1) 3-Methyl-2-oxobutanoic acid + Acetyl-CoA => alpha-Isopropylmalate. alpha-Isopropylmalate + CoA <=> Acetyl-CoA + 3-Methyl-2-oxobutanoic acid + H2O (R01213, EC 2.3.3.13). Catalysed by 2-isopropylmalate synthase: AWM75_01670.
2) alpha-Isopropylmalate => (2R,3S)-3-Isopropylmalate. alpha-Isopropylmalate <=> 2-Isopropylmaleate + H2O (R03968, EC 4.2.1.33). Catalysed by 3-isopropylmalate/(R)-2-methylmalate dehydratase large subunit: AWM75_01650; 3-isopropylmalate/(R)-2-methylmalate dehydratase small subunit: AWM75_01655. Then: (2R,3S)-3-Isopropylmalate <=> 2-Isopropylmaleate + H2O (R04001, EC 4.2.1.33). Catalysed by 3-isopropylmalate/(R)-2-methylmalate dehydratase large subunit: AWM75_01650; 3-isopropylmalate/(R)-2-methylmalate dehydratase small subunit: AWM75_01655.
3) (2R,3S)-3-Isopropylmalate => 4-Methyl-2-oxopentanoate. (2R,3S)-3-Isopropylmalate + NAD+ <=> (2S)-2-Isopropyl-3-oxosuccinate + NADH + H+ (R04426, EC 1.1.1.85). Catalysed by 3-isopropylmalate dehydrogenase: AWM75_01665. Then: 4-Methyl-2-oxopentanoate + CO2 <=> (2S)-2-Isopropyl-3-oxosuccinate (R01652). Non-enzymatic.

Isoleucine biosynthesis, pyruvate => 2-oxobutanoate (module M00535, partly present):
1) Pyruvate => (R)-2-Methylmalate. Reaction R07399. No gene is listed for this step.
2) (R)-2-Methylmalate => 2-Methylmaleate. (R)-2-Methylmalate <=> 2-Methylmaleate + H2O (R03896, EC 4.2.1.35). Catalysed by 3-isopropylmalate/(R)-2-methylmalate dehydratase large subunit: AWM75_01650; 3-isopropylmalate/(R)-2-methylmalate dehydratase small subunit: AWM75_01655.
3) 2-Methylmaleate => D-erythro-3-Methylmalate. 2-Methylmaleate + H2O <=> D-erythro-3-Methylmalate (R03898, EC 4.2.1.35). Catalysed by 3-isopropylmalate/(R)-2-methylmalate dehydratase large subunit: AWM75_01650; 3-isopropylmalate/(R)-2-methylmalate dehydratase small subunit: AWM75_01655.
4) D-erythro-3-Methylmalate => 2-Oxobutanoate. 2-Oxobutanoate + CO2 + NADH + H+ <=> D-erythro-3-Methylmalate + NAD+ (R00994, EC 1.1.1.85). Catalysed by 3-isopropylmalate dehydrogenase: AWM75_01665.

Further reactions:
  L-Aspartate => 4-Phospho-L-aspartate. ATP + L-Aspartate <=> ADP + 4-Phospho-L-aspartate (R00480, EC 2.7.2.4). Catalysed by aspartate kinase: AWM75_01600.
  4-Phospho-L-aspartate => L-Aspartate 4-semialdehyde. L-Aspartate 4-semialdehyde + Orthophosphate + NADP+ <=> 4-Phospho-L-aspartate + NADPH + H+ (R02291, EC 1.2.1.11). Catalysed by aspartate-semialdehyde dehydrogenase: AWM75_02765.
  Links 2-Oxoglutarate + L-Phenylalanine and L-Glutamate + Phenylpyruvate. L-Phenylalanine + 2-Oxoglutarate <=> Phenylpyruvate + L-Glutamate (R00694, EC 2.6.1.1). Catalysed by aspartate aminotransferase: AWM75_01420.
  Links 2-Oxoglutarate + L-Tyrosine and L-Glutamate + 3-(4-Hydroxyphenyl)pyruvate. L-Tyrosine + 2-Oxoglutarate <=> 3-(4-Hydroxyphenyl)pyruvate + L-Glutamate (R00734, EC 2.6.1.1). Catalysed by aspartate aminotransferase: AWM75_01420.
  2-Oxoglutarate => Succinyl-CoA. 2-Oxoglutarate + CoA + NAD+ <=> Succinyl-CoA + CO2 + NADH + H+ (R08549, EC 1.2.1.105). Catalysed by dihydrolipoyl dehydrogenase: AWM75_02920.
  2-Oxoadipate => Glutaryl-CoA. 2-Oxoadipate + CoA + NAD+ <=> Glutaryl-CoA + CO2 + NADH + H+ (R01933, EC 1.2.1.-). Catalysed by dihydrolipoyl dehydrogenase: AWM75_02920.
  Pyruvate => Acetyl-CoA. Pyruvate + CoA + NAD+ <=> Acetyl-CoA + CO2 + NADH + H+ (R00209, EC 1.2.1.104). Catalysed by pyruvate dehydrogenase E1 component subunit alpha: AWM75_02935; pyruvate dehydrogenase E1 component subunit beta: AWM75_02930; dihydrolipoyl dehydrogenase: AWM75_02920; pyruvate dehydrogenase E2 component (dihydrolipoyllysine-residue acetyltransferase): AWM75_02925.
  (S)-2-Acetolactate => (R)-Acetoin. (S)-2-Acetolactate <=> (R)-Acetoin + CO2 (R02948, EC 4.1.1.5). Catalysed by acetolactate decarboxylase: AWM75_07255.
  3-Methyl-2-oxobutanoic acid => 2-Methylpropanoyl-CoA. 3-Methyl-2-oxobutanoic acid + CoA + NAD+ <=> 2-Methylpropanoyl-CoA + CO2 + NADH + H+ (R01210, EC 1.2.1.25). Catalysed by dihydrolipoyl dehydrogenase: AWM75_02920.
  2-Oxobutanoate <=> (S)-2-Aminobutanoate. (S)-2-Aminobutanoate + 2-Oxoglutarate <=> 2-Oxobutanoate + L-Glutamate (R10991, EC 2.6.1.42). Catalysed by branched-chain amino acid aminotransferase: AWM75_04515.
  (S)-3-Methyl-2-oxopentanoic acid => (S)-2-Methylbutanoyl-CoA. (S)-3-Methyl-2-oxopentanoic acid + CoA + NAD+ <=> (S)-2-Methylbutanoyl-CoA + CO2 + NADH + H+ (R03171, EC 1.2.1.25). Catalysed by dihydrolipoyl dehydrogenase: AWM75_02920.
  Oxaloacetate <=> L-Aspartate. L-Aspartate + 2-Oxoglutarate <=> Oxaloacetate + L-Glutamate (R00355, EC 2.6.1.1). Catalysed by aspartate aminotransferase: AWM75_01420.
  alpha-Isopropylmalate => (2R,3S)-3-Isopropylmalate. (2R,3S)-3-Isopropylmalate <=> alpha-Isopropylmalate (R10170, EC 4.2.1.33). Catalysed by 3-isopropylmalate/(R)-2-methylmalate dehydratase large subunit: AWM75_01650; 3-isopropylmalate/(R)-2-methylmalate dehydratase small subunit: AWM75_01655.
  (2R,3S)-3-Isopropylmalate => 4-Methyl-2-oxopentanoate. (2R,3S)-3-Isopropylmalate + NAD+ <=> 4-Methyl-2-oxopentanoate + CO2 + NADH + H+ (R10052, EC 1.1.1.85). Catalysed by 3-isopropylmalate dehydrogenase: AWM75_01665.
  4-Methyl-2-oxopentanoate <=> L-Leucine. L-Leucine + 2-Oxoglutarate <=> 4-Methyl-2-oxopentanoate + L-Glutamate (R01090, EC 2.6.1.42). Catalysed by branched-chain amino acid aminotransferase: AWM75_04515.
  4-Methyl-2-oxopentanoate => 3-Methylbutanoyl-CoA. 4-Methyl-2-oxopentanoate + CoA + NAD+ <=> 3-Methylbutanoyl-CoA + CO2 + NADH + H+ (R01651, EC 1.2.1.25). Catalysed by dihydrolipoyl dehydrogenase: AWM75_02920.
  2-(2'-Methylthio)ethylmalic acid <=> 3-(2'-Methylthio)ethylmalic acid (R08620, EC 4.2.1.170). Catalysed by 3-isopropylmalate/(R)-2-methylmalate dehydratase large subunit: AWM75_01650.
  Links 2-Oxo-5-methylthiopentanoic acid and Homomethionine. 2-Oxo-5-methylthiopentanoic acid + L-Amino acid <=> Homomethionine + 2-Oxo acid (R08622, EC 2.6.1.-). Catalysed by branched-chain amino acid aminotransferase: AWM75_04515.
  2-(3'-Methylthio)propylmalic acid <=> 3-(3'-Methylthio)propylmalic acid (R08624, EC 4.2.1.170). Catalysed by 3-isopropylmalate/(R)-2-methylmalate dehydratase large subunit: AWM75_01650.
  Links 2-Oxo-6-methylthiohexanoic acid and Dihomomethionine. 2-Oxo-6-methylthiohexanoic acid + L-Amino acid <=> Dihomomethionine + 2-Oxo acid (R08626, EC 2.6.1.-). Catalysed by branched-chain amino acid aminotransferase: AWM75_04515.
  2-(4'-Methylthio)butylmalic acid <=> 3-(4'-Methylthio)butylmalic acid (R08628, EC 4.2.1.170). Catalysed by 3-isopropylmalate/(R)-2-methylmalate dehydratase large subunit: AWM75_01650.
  2-(5'-Methylthio)pentylmalic acid <=> 3-(5'-Methylthio)pentylmalic acid (R08634, EC 4.2.1.170). Catalysed by 3-isopropylmalate/(R)-2-methylmalate dehydratase large subunit: AWM75_01650.
  2-(6'-Methylthio)hexylmalic acid <=> 3-(6'-Methylthio)hexylmalic acid (R08641, EC 4.2.1.170). Catalysed by 3-isopropylmalate/(R)-2-methylmalate dehydratase large subunit: AWM75_01650.
  2-(7'-Methylthio)heptylmalic acid <=> 3-(7'-Methylthio)heptylmalic acid (R08645, EC 4.2.1.170). Catalysed by 3-isopropylmalate/(R)-2-methylmalate dehydratase large subunit: AWM75_01650.

Modules complete in this genome:
  Valine/isoleucine biosynthesis, pyruvate => valine / 2-oxobutanoate => isoleucine (M00019)
  Leucine biosynthesis, 2-oxoisovalerate => 2-oxoisocaproate (M00432)
  Pyruvate oxidation, pyruvate => acetyl-CoA (M00307)
